One subsystem of AGORA 1.03 Lactobacillus ultunensis DSM 16047, a genome-scale metabolic model of Lactobacillus ultunensis DSM 16047: 15 reactions and 16 genes.

1. Carbamoyl-Phosphate Synthase (Glutamine-Hydrolysing), EC 6.3.5.5
   2 ATP + L-glutamine + H2O + Bicarbonate → 2 ADP + Carbamoyl phosphate + L-glutamate(1-) + 2 H+ + phosphate  (cytosol)
   Genes: (525365.3.peg.1202 and 525365.3.peg.1203) or (525365.3.peg.1382 and 525365.3.peg.1383)

2. aspartate carbamoyltransferase, EC 2.1.3.2
   L-aspartate(1-) + Carbamoyl phosphate → N-Carbamoyl-L-aspartate + H+ + phosphate  (cytosol)
   Genes: 525365.3.peg.1385

3. Dihydroorotase, EC 3.5.2.3
   (S)-dihydroorotate + H2O ⇌ N-Carbamoyl-L-aspartate + H+  (cytosol)
   Genes: 525365.3.peg.1384

4. CTP Synthase (Glutamine), EC 6.3.4.2
   ATP + L-glutamine + H2O + UTP → ADP + CTP + L-glutamate(1-) + 2 H+ + phosphate  (cytosol)
   Genes: 525365.3.peg.1687

5. dihydoorotic acid dehydrogenase (quinone8)
   (S)-dihydroorotate + Ubiquinone-8 → Orotate + Ubiquinol-8  (cytosol)
   Genes: 525365.3.peg.1387

6. Orotidine-5-phosphate pyrophosphate phosphoribosyltransferase
   Orotate + 5-Phospho-alpha-D-ribose 1-diphosphate → Orotidine 5-phosphate + Diphosphate  (cytosol)
   Genes: 525365.3.peg.1389

7. Orotidine-5-Phosphate Decarboxylase, EC 4.1.1.23
   H+ + Orotidine 5-phosphate → CO2 + UMP  (cytosol)
   Genes: 525365.3.peg.1388

8. dihydroorotic acid (menaquinone-8)
   (S)-dihydroorotate + Menaquinone 8 → Menaquinol 8 + Orotate  (cytosol)
   Genes: 525365.3.peg.1387

9. Fumarate dependent DHORD, EC 1.3.98.1
   (S)-dihydroorotate + Fumarate → Orotate + Succinate  (cytosol)

10. (S)-Dihydroorotateoxygen oxidoreductase, EC 1.3.99.11
   (S)-dihydroorotate + O2 → Hydrogen peroxide + Orotate  (cytosol)
   Genes: 525365.3.peg.1387

11. Uridine Kinase (ATP:Uridine), EC 2.7.1.213, 2.7.1.48
   ATP + Uridine → ADP + H+ + UMP  (cytosol)
   Genes: 525365.3.peg.625

12. uridine kinase (GTP:Uridine), EC 2.7.1.48
   GTP + Uridine → GDP + H+ + UMP  (cytosol)
   Genes: 525365.3.peg.625

13. Urik3, EC 2.7.1.48
   ITP(3-) + Uridine → H+ + IDP(3-) + UMP  (cytosol)
   Genes: 525365.3.peg.625

14. uridine kinase (dTTP:Uridine)
   dTTP + Uridine → dTDP + H+ + UMP  (cytosol)

15. yUMP synthetase
   alpha-D-Ribose 5-phosphate + uracil ⇌ H2O + Pseudouridine 5-phosphate  (cytosol)
   Genes: (525365.3.peg.1204 and 525365.3.peg.1340 and 525365.3.peg.272) or (525365.3.peg.1294 and 525365.3.peg.1783)

Subsystem: Pyrimidine synthesis